Alternate Carbon Metabolism in Ruminococcus bromii YE282
Subsystem of EMBL GEMs Ruminococcus bromii YE282, a genome-scale metabolic model of Ruminococcus bromii YE282. It holds 51 reactions and 33 genes.
The model file names no subsystems; reactions are grouped by the subsystem or pathway that their identifiers have in BiGG, VMH, KEGG or MetaCyc, so a group may be only a fragment of its pathway.

1. 3-hydroxycinnamate hydroxylase, EC 1.14.13.127
   3-hydroxycinnamic acid + H+ + Nicotinamide adenine dinucleotide - reduced + O2 => 2,3-dihydroxicinnamic acid + H2O + Nicotinamide adenine dinucleotide  (cytosol)

2. 2,3-dihydroxycinnamate 1,2-dioxygenase, EC 1.13.11.16
   2,3-dihydroxicinnamic acid + O2 => H+ + 2-hydroxy-6-ketononatrienedioate  (cytosol)

3. 2-hydroxy-6-ketononotrienedioate hydrolase, EC 3.7.1.14
   H2O + 2-hydroxy-6-ketononatrienedioate => Fumarate + H+ + 2-Oxopent-4-enoate  (cytosol)

4. 2-oxopent-4-enoate hydratase, EC 4.2.1.80
   H2O + 2-Oxopent-4-enoate => 4-Hydroxy-2-oxopentanoate  (cytosol)

5. 4-hydroxy-2-oxopentanoate aldolase, EC 4.1.3.39
   4-Hydroxy-2-oxopentanoate => Acetaldehyde + Pyruvate  (cytosol)
   Genes: WP_092976168.1

6. Methylisocitrate lyase, EC 4.1.3.30
   Methylisocitrate <=> Pyruvate + Succinate  (cytosol)

7. Alpha-amylase (periplasm)
   1,4-alpha-D-glucan => Maltohexaose  (periplasm)
   Genes: WP_092977849.1

8. Alcohol dehydrogenase (glycerol), EC 1.1.1.72
   D-Glyceraldehyde + H+ + Nicotinamide adenine dinucleotide - reduced <=> Glycerol + Nicotinamide adenine dinucleotide  (cytosol)

9. Alcohol dehydrogenase (butanol), EC 1.1.1, 1.1.1.-
   Nicotinamide adenine dinucleotide + Butanol <=> Butanal + H+ + Nicotinamide adenine dinucleotide - reduced  (cytosol)
   Genes: WP_092978305.1

10. Allantoate amidohydrolase, EC 3.5.3.9
   Allantoate + 2 H+ + 2 H2O => CO2 + 2 Ammonium + (-)-Ureidoglycolate  (cytosol)
   Genes: WP_092978047.1

11. L-fucose isomerase, EC 5.3.1.3
   D Arabinose <=> D-Ribulose  (cytosol)
   Genes: WP_092974621.1

12. Fructose-1-phosphate kinase, EC 2.7.1.56
   ATP + D-Fructose 1-phosphate => ADP + D-Fructose 1,6-bisphosphate + H+  (cytosol)
   Genes: WP_092973930.1

13. Glycerol-3-phosphate dehydrogenase (NADP), EC 1.1.1.94
   Glycerol 3-phosphate + Nicotinamide adenine dinucleotide phosphate <=> Dihydroxyacetone phosphate + H+ + Nicotinamide adenine dinucleotide phosphate - reduced  (cytosol)
   Genes: WP_092977562.1

14. Alkaline phosphatase, EC 3.1.3.2
   Dihydroxyacetone phosphate + H2O => Dihydroxyacetone + Phosphate  (cytosol)
   Genes: WP_092976872.1

15. Tagatose-bisphosphate aldolase, EC 4.1.2.40
   D-Tagatose 1,6-biphosphate <=> Dihydroxyacetone phosphate + Glyceraldehyde 3-phosphate  (cytosol)

16. Galactitol-1-phosphate dehydrogenase, EC 1.1.1.251, 1.1.1.
   Galactitol 1-phosphate + Nicotinamide adenine dinucleotide <=> H+ + Nicotinamide adenine dinucleotide - reduced + D-Tagatose 6-phosphate  (cytosol)
   Genes: WP_092974698.1

17. Phosphofructokinase, EC 2.7.1.56
   ATP + D-Tagatose 6-phosphate => ADP + H+ + D-Tagatose 1,6-biphosphate  (cytosol)
   Genes: WP_092973905.1 or WP_092978154.1

18. Hydroxypyruvate isomerase, EC 5.3.1.22
   Hydroxypyruvate <=> 2-Hydroxy-3-oxopropanoate  (cytosol)

19. Tartronate semialdehyde reductase, EC 1.1.1.60
   2-Hydroxy-3-oxopropanoate + H+ + Nicotinamide adenine dinucleotide - reduced <=> (R)-Glycerate + Nicotinamide adenine dinucleotide  (cytosol)

20. Hydroxypyruvate reductase (NADH), EC 1.1.1.81
   H+ + Hydroxypyruvate + Nicotinamide adenine dinucleotide - reduced => (R)-Glycerate + Nicotinamide adenine dinucleotide  (cytosol)
   Genes: WP_092976259.1 or WP_092977897.1

21. Lactaldehyde dehydrogenase, EC 1.2.1.22
   H2O + L-Lactaldehyde + Nicotinamide adenine dinucleotide => 2 H+ + L-Lactate + Nicotinamide adenine dinucleotide - reduced  (cytosol)
   Genes: WP_092978305.1

22. Lacaldehyde reductase (S-propane-1,2-diol forming), EC 1.1.1.77
   H+ + L-Lactaldehyde + Nicotinamide adenine dinucleotide - reduced <=> (S)-Propane-1,2-diol + Nicotinamide adenine dinucleotide  (cytosol)
   Genes: WP_092978039.1

23. 2-Oxobutanoate formate lyase, EC 2.3.1.54
   2-Oxobutanoate + Coenzyme A => Formate + Propanoyl-CoA  (cytosol)
   Genes: WP_092978203.1 or (WP_092978201.1 and WP_092978203.1)

24. 2-methylcitrate synthase, EC 2.3.3.5
   H2O + Oxaloacetate + Propanoyl-CoA => 2-Methylcitrate + Coenzyme A + H+  (cytosol)
   Genes: WP_092978363.1

25. Phosphate acetyltransferase, EC 2.3.1.8
   Phosphate + Propanoyl-CoA => Coenzyme A + Propanoyl phosphate  (cytosol)

26. Propionate kinase, EC 2.7.2.15
   ADP + Propanoyl phosphate <=> ATP + Propionate (n-C3:0)  (cytosol)
   Genes: WP_092978235.1

27. Phenylacetate-CoA ligase, EC 6.2.1.30
   ATP + Coenzyme A + Phenylacetic acid => AMP + Phenylacetyl-CoA + Diphosphate  (cytosol)
   Genes: WP_092978030.1

28. Phosphomannomutase, EC 5.4.2.8
   D-Mannose 1-phosphate <=> D-Mannose 6-phosphate  (cytosol)
   Genes: WP_092978148.1

29. Mannose-6-phosphate isomerase, EC 5.3.1.8
   D-Mannose 6-phosphate <=> D-Fructose 6-phosphate  (cytosol)
   Genes: WP_092977416.1

30. Ribokinase, EC 2.7.1.15
   ATP + D-Ribose => ADP + H+ + Alpha-D-Ribose 5-phosphate  (cytosol)

31. Sucrose hydrolyzing enzyme, EC 3.2.1.48
   H2O + Sucrose => D-Fructose + D-Glucose  (cytosol)
   Genes: WP_092975148.1

32. Hexokinase (D-fructose:ATP), EC 2.7.1.4
   ATP + D-Fructose => ADP + D-Fructose 6-phosphate + H+  (cytosol)

33. Xylose isomerase, EC 5.3.1.5
   D-Glucose <=> D-Fructose  (cytosol)

34. UDPglucose 4-epimerase, EC 5.1.3.2
   UDPglucose <=> UDPgalactose  (cytosol)
   Genes: WP_092975055.1 or WP_092976800.1 or WP_092976803.1 or WP_092977492.1

35. Amylomaltase (maltotriose), EC 2.4.1.25
   Maltose + Maltotriose => D-Glucose + Maltotetraose  (cytosol)
   Genes: WP_092975182.1

36. Amylomaltase (maltotetraose), EC 2.4.1.25
   Maltose + Maltotetraose => D-Glucose + Maltopentaose  (cytosol)
   Genes: WP_092975182.1

37. Amylomaltase (maltopentaose), EC 2.4.1.25
   Maltose + Maltopentaose => D-Glucose + Maltohexaose  (cytosol)
   Genes: WP_092975182.1

38. Amylomaltase (maltohexaose), EC 2.4.1.25
   Maltose + Maltohexaose => D-Glucose + Maltoheptaose  (cytosol)
   Genes: WP_092975182.1

39. Maltodextrin glucosidase (maltoheptaose), EC 3.2.1.20
   H2O + Maltoheptaose => D-Glucose + Maltohexaose  (cytosol)
   Genes: WP_092975148.1 or WP_092979240.1

40. Maltodextrin glucosidase (maltohexaose), EC 3.2.1.20
   H2O + Maltohexaose => D-Glucose + Maltopentaose  (cytosol)
   Genes: WP_092975148.1 or WP_092979240.1

41. Maltodextrin glucosidase (maltopentaose), EC 3.2.1.74
   H2O + Maltopentaose => D-Glucose + Maltotetraose  (cytosol)
   Genes: WP_092975148.1 or WP_092979240.1

42. Maltodextrin glucosidase (maltotetraose)
   H2O + Maltotetraose => D-Glucose + Maltotriose  (cytosol)
   Genes: WP_092975148.1 or WP_092979240.1

43. Maltodextrin glucosidase (maltotriose), EC 3.2.1.20
   H2O + Maltotriose => D-Glucose + Maltose  (cytosol)
   Genes: WP_092975148.1 or WP_092979240.1

44. Maltodextrin phosphorylase (maltopentaose), EC 2.4.1.1
   Maltopentaose + Phosphate <=> D-Glucose 1-phosphate + Maltotetraose  (cytosol)
   Genes: WP_092975185.1

45. Maltodextrin phosphorylase (maltohexaose), EC 2.4.1.1
   Maltohexaose + Phosphate <=> D-Glucose 1-phosphate + Maltopentaose  (cytosol)
   Genes: WP_092975185.1

46. Maltodextrin phosphorylase (maltoheptaose), EC 2.4.1.1
   Maltoheptaose + Phosphate <=> D-Glucose 1-phosphate + Maltohexaose  (cytosol)
   Genes: WP_092975185.1

47. Phosphoglucomutase, EC 5.4.2.5
   D-Glucose 1-phosphate <=> D-Glucose 6-phosphate  (cytosol)
   Genes: WP_092973842.1 or WP_092975285.1

48. Gamma-glutamyl-gamma aminobutyric acid dehydrogenase, EC 1.2.1.-
   Gamma-glutamyl-gamma-butyraldehyde + H2O + Nicotinamide adenine dinucleotide phosphate <=> Gamma-glutamyl-gamma aminobutyric acid + 2 H+ + Nicotinamide adenine dinucleotide phosphate - reduced  (cytosol)

49. Gamma-glutamyl-gamma-aminobutyric acid hydrolase, EC 3.5.1.94
   Gamma-glutamyl-gamma aminobutyric acid + H2O => 4-Aminobutanoate + L-Glutamate  (cytosol)
   Genes: WP_092977357.1

50. Gamma glutamyl putrescine synthase, EC 6.3.1.11
   ATP + L-Glutamate + Putrescine => ADP + Gamma-glutamyl-putrescine + H+ + Phosphate  (cytosol)

51. Gamma glutamyl putrescine oxidase
   Gamma-glutamyl-putrescine + H2O + O2 => Gamma-glutamyl-gamma-butyraldehyde + Hydrogen peroxide + Ammonium  (cytosol)
   Genes: WP_092976683.1